Ubiquinone and other terpenoid-quinone biosynthesis in Bacillus amyloliquefaciens (strain ATCC 23350 / DSM 7 / BCRC 11601 / NBRC 15535 / NRRL B-14393)
Subsystem of Path2Models BMID000000141867, a genome-scale metabolic model of Bacillus amyloliquefaciens (strain ATCC 23350 / DSM 7 / BCRC 11601 / NBRC 15535 / NRRL B-14393). It holds 17 reactions and 14 genes.
The model assigns no subsystems; reactions are grouped by the KEGG pathway of their KEGG reaction, so a group may be only a fragment of its pathway. Arrows are two-way because the pipeline did not curate directions.

reaction | equation | compartment | EC | gene rule | PMID
4-(2-carboxyphenyl)-4-oxobutanoyl-CoA dehydratase (cyclizing) | H2O + 1,4-dihydroxy-2-naphthoyl-CoA(4-) ⇌ H(+) + 4-(2'-carboxyphenyl)-4-oxobutyryl-CoA | intracellular | 4.1.3.36 | BAMF_2860 | -
O-Succinylbenzoate:CoA ligase (AMP-forming) | diphosphate(3-) + AMP + 4-(2'-carboxyphenyl)-4-oxobutyryl-CoA ⇌ CoA + 2-succinatobenzoate + ATP | intracellular | 6.2.1.26 | BAMF_2859 | -
(1R,6R)-6-hydroxy-2-succinylcyclohexa-2,4-diene-1-carboxylate hydrolyase (2-succinylbenzoate-forming) | 2-succinatobenzoate + H2O ⇌ (1R,6R)-2-(3-carboxylatopropanoyl)-6-hydroxycyclohexa-2,4-diene-1-carboxylate | intracellular | 4.2.1.113 | BAMF_2858 | -
2-succinyl-6-hydroxy-2,4-cyclohexadiene-1-carboxylate synthase | (1R,6R)-2-(3-carboxylatopropanoyl)-6-hydroxycyclohexa-2,4-diene-1-carboxylate + pyruvate ⇌ 2-succinyl-5-enolpyruvyl-6-hydroxy-3-cyclohexene-1-carboxylate | intracellular | 4.2.99.20 | BAMF_2861 | -
2-succinyl-5-enolpyruvyl-6-hydroxy-3-cyclohexene-1-carboxylate synthase | H(+) + 2-oxoglutarate + isochorismate(2-) ⇌ CO(2) + 2-succinyl-5-enolpyruvyl-6-hydroxy-3-cyclohexene-1-carboxylate | intracellular | 2.2.1.9 | BAMF_2862 | -
4-hydroxy-3-polyprenylbenzoate carboxy-lyase | H(+) + 4-Hydroxy-3-polyprenylbenzoate ⇌ CO(2) + 2-Polyprenylphenol | intracellular | 4.1.1.- | BAMF_0323 | -
3-octaprenyl-4-hydroxybenzoate carboxy-lyase | H(+) + 4-hydroxy-3-octaprenylbenzoate ⇌ CO(2) + 2-octaprenylphenol | intracellular | 4.1.1.- | BAMF_0323 | -
all-trans-polyprenyl diphosphate:1,4-dihydroxy-2-naphthoate polyprenyltransferase | 1,4-dihydroxy-2-naphthoate + all-trans-Octaprenyl diphosphate ⇌ diphosphate(3-) + CO(2) + 2-Demethylmenaquinone | intracellular | 2.5.1.74 | BAMF_3680 | -
S-adenosyl-L-methione:demethylmenaquinone methyltransferase | H(+) + S-adenosyl-L-homocysteine + Menaquinone ⇌ S-adenosyl-L-methionine + 2-Demethylmenaquinone | intracellular | 2.1.1.163 | BAMF_2176 | -
R06859 | H(+) + Phylloquinone + S-adenosyl-L-homocysteine ⇌ S-adenosyl-L-methionine + demethylphylloquinone | intracellular | 2.1.1.163 | BAMF_2176 | -
R06858 | 1,4-dihydroxy-2-naphthoate + Phytyl diphosphate ⇌ diphosphate(3-) + CO(2) + demethylphylloquinone | intracellular | 2.5.1.- | BAMF_3680 | -
R08774 | S-adenosyl-L-homocysteine + 2-Polyprenyl-3-methyl-6-methoxy-1,4-benzoquinone ⇌ S-adenosyl-L-methionine + 2-Polyprenyl-6-methoxy-1,4-benzoquinone | intracellular | 2.1.1.201 | BAMF_2176 | -
methyltransferase | H(+) + S-adenosyl-L-homocysteine + 2-Octaprenyl-3-methyl-6-methoxy-1,4-benzoquinone ⇌ S-adenosyl-L-methionine + 6-methoxy-2-octaprenyl-1,4-benzoquinone | intracellular | 2.1.1.163, 2.1.1.201 | BAMF_2176 | -
chorismate hydroxymutase | chorismate(2-) ⇌ isochorismate(2-) | intracellular | 5.4.4.2, 5.4.99.6 | BAMF_2863 or BAMF_2995 | -
NADH:menaquinone oxidoreductase | H(+) + NADH(2-) + Menaquinone ⇌ NAD(+) + Menaquinol | intracellular | 1.6.5.2 | BAMF_0798 | -
NADH:phylloquinone oxidoreductase | H(+) + NADH(2-) + Phylloquinone ⇌ phyllohydroquinone + NAD(+) | intracellular | 1.6.5.2 | BAMF_0798 | -
L-tyrosine:2-oxoglutarate aminotransferase | 2-oxoglutarate + L-tyrosine zwitterion ⇌ 3-(4-hydroxyphenyl)pyruvate + L-glutamate | intracellular | 2.6.1.1, 2.6.1.5, 2.6.1.57, 2.6.1.9 | BAMF_1050 or BAMF_2137 or BAMF_2163 | -

Genes: BAMF_2861, BAMF_2860, BAMF_2859, BAMF_2858, BAMF_2862, BAMF_0323, BAMF_2863, BAMF_2995, BAMF_2176, BAMF_3680, BAMF_0798, BAMF_1050, BAMF_2137, BAMF_2163